One subsystem of AGORA2 Lactococcus garvieae 21881, a genome-scale metabolic model of Lactococcus garvieae 21881, version 2.01: 5 reactions and 5 genes.
Reactions are grouped by the subsystem they have in other AGORA2 strains.

1. glutamate racemase, EC 5.1.1.3
   D-Glutamate ⇌ L-glutamate  (cytoplasm)
   Genes: 998087.5.541.peg

2. ATP:L-glutamate 1-phosphotransferase
   ATP + L-glutamate + H+ ⇌ ADP + L-Glutamyl 1-phosphate  (cytoplasm)
   Genes: WP_019292039.1

3. Glutamine Synthetase, EC 6.3.1.2
   ATP + L-glutamate + Ammonium → ADP + L-glutamine + H+ + phosphate  (cytoplasm)
   Genes: 998087.5.845_18.peg

4. Glutamate Decarboxylase, EC 4.1.1.15
   L-glutamate + H+ → 4-Aminobutanoate + CO2  (cytoplasm)
   Genes: WP_019292826.1 or LG21881_RS0110970

5. 1-pyrroline-5-carboxylate dehydrogenase, EC 1.5.1.12
   1-Pyrroline-5-carboxylate + 2 H2O + NAD+ → L-glutamate + H+ + NADH  (cytoplasm)

Subsystem: Glutamate metabolism